P. pastoris model iMT1026 v3 (edkerk/pcSecYeastSpecies): Cysteine metabolism
Organism: Komagataella phaffii GS115
9 reactions and 8 genes.

1. cysteine synthase, EC 2.5.1.47, 2.5.1.65
   O-Acetyl-L-serine + Hydrogen sulfide → H+ + Acetate + L-Cysteine  (mitochondria)
   Genes: PAS_chr2-1_0862

2. L-serine hydro-lyase (adding hydrogen sulfide, L-cysteine-forming), EC 4.2.1.22
   L-Serine + Hydrogen sulfide → H2O + L-Cysteine  (cytosol)
   Genes: PAS_chr2-2_0137

3. cysteine oxidase, EC 1.13.11.20
   Oxygen + L-Cysteine → H+ + 3-Sulfino-L-alanine  (cytosol)
   Genes: PAS_chr2-2_0322

4. 3-sulfino-alanine transaminase (irreversible), EC 2.6.1.1
   2-Oxoglutarate + 3-Sulfino-L-alanine → L-Glutamate + 3-Sulfinylpyruvate  (cytosol)
   Genes: PAS_chr1-1_0200 or PAS_chr4_0974

5. 3-sulfinopyruvate hydrolase (spotaneous reaction), EC 3.13.1
   H2O + 3-Sulfinylpyruvate → H+ + Pyruvate + Sulfite  (cytosol)

6. 5-(methylthio)-2,3-dioxopentyl-phosphate phosphohydrolase (isomerizing), EC 3.1.3.77
   H2O + 2,3-diketo-5-methylthio-1-phosphopentane → H+ + Phosphate + 1,2-Dihydroxy-5-(methylthio)pent-1-en-3-one  (cytosol)
   Genes: PAS_chr2-2_0446

7. 1,2-dihydroxy-5-(methylthio)pent-1-en-3-one:oxygen oxidoreductase, EC 1.13.11.54
   Oxygen + 1,2-Dihydroxy-5-(methylthio)pent-1-en-3-one → H+ + Formate + 2-keto-4-methylthiobutyrate  (cytosol)
   Genes: PAS_chr2-1_0422

8. 3-sulfolactate:NAD+ oxidoreductase, EC 1.1.1.272
   H+ + NADH + 3-Sulfopyruvate ⇌ NAD+ + 3-Sulfolactate  (cytosol)
   Genes: PAS_chr2-1_0360

9. serine O-acetyltransferase, EC 2.3.1.30
   L-Serine + Acetyl-CoA → CoA + O-Acetyl-L-serine  (cytosol)